KBase model GCF_000236705.1: Glycerophospholipid metabolism
Organism: Owenweeksia hongkongensis DSM 17368
90 reactions and 12 genes.
The model file names no subsystems; reactions are grouped by the subsystem or pathway that their identifiers have in BiGG, VMH, KEGG or MetaCyc, so a group may be only a fragment of its pathway.

- H2O + 1-Acyl-sn-glycero-3-phosphoethanolamine hexadec-9-enoyl <=> H+ + Glycerophosphoethanolamine + hexadecenoate in the cytosol. Lysophospholipase L1 (2-acylglycerophosphoethanolamine, n-C16:1) (periplasm) (EC 3.1.1.5), encoded by OWEHO_RS13770.
- H2O + 2-Acyl-sn-glycero-3-phosphoethanolamine dodecanoyl <=> H+ + Glycerophosphoethanolamine + ddca in the cytosol. Lysophospholipase L2 (2-acylglycerophosphoethanolamine, n-C12:0) (EC 3.1.1.5), encoded by OWEHO_RS13770.
- H2O + L-2-Lysophosphatidylethanolamine <=> H+ + Glycerophosphoethanolamine + octadecenoate in the cytosol. Lysophospholipase L1 (2-acylglycerophosphoethanolamine, n-C18:1) (periplasm) (EC 3.1.1.5), encoded by OWEHO_RS13770.
- H2O + 2-Acyl-sn-glycero-3-phosphoethanolamine (n-C16:0) <=> H+ + Palmitate + Glycerophosphoethanolamine in the cytosol. Lysophospholipase L2 (2-acylglycerophosphoethanolamine, n-C16:0) (EC 3.1.1.5), encoded by OWEHO_RS13770.
- H2O + 1-hexadecanoyl-sn-glycerol 3-phosphate <=> 2 H+ + Glycerol-3-phosphate + Palmitate in the cytosol. Lysophospholipase L1 (2-acylglycerophosphotidate, n-C16:0) (periplasm) (EC 3.1.1.5), encoded by OWEHO_RS13770.
- H2O + 2-dodecanoyl-sn-glycerol 3-phosphate <=> 2 H+ + Glycerol-3-phosphate + ddca in the cytosol. Lysophospholipase L2 (2-acylglycerophosphotidate, n-C12:0) (EC 3.1.1.5), encoded by OWEHO_RS13770.
- H2O + 1-dodecanoyl-sn-glycerol 3-phosphate <=> H+ + Glycerol-3-phosphate + ddca in the cytosol. Lysophospholipase L1 (2-acylglycerophosphotidate, n-C12:0) (periplasm) (EC 3.1.1.5), encoded by OWEHO_RS13770.
- H2O + 2-octadec-11-enoyl-sn-glycerol 3-phosphate <=> 2 H+ + Glycerol-3-phosphate + octadecenoate in the cytosol. Lysophospholipase L2 (2-acylglycerophosphotidate, n-C18:1) (EC 3.1.1.5), encoded by OWEHO_RS13770.
- H2O + Glycerophosphoglycerol <=> H+ + Glycerol-3-phosphate + Glycerol in the cytosol. Glycerophosphodiester phosphodiesterase (Glycerophosphoglycerol) (EC 3.1.4.46), encoded by OWEHO_RS08820.
- H2O + 1-octadec-11-enoyl-sn-glycerol 3-phosphate <=> 2 H+ + Glycerol-3-phosphate + octadecenoate in the cytosol. Lysophospholipase L1 (2-acylglycerophosphotidate, n-C18:1) (periplasm) (EC 3.1.1.5), encoded by OWEHO_RS13770.
- NADP + Glycerol-3-phosphate <=> NADPH + H+ + Glycerone-phosphate in the cytosol. sn-Glycerol-3-phosphate:NADP+ 2-oxidoreductase (EC 1.1.1.94), encoded by OWEHO_RS12585. KEGG R00844.
- NAD + Glycerol-3-phosphate <=> NADH + H+ + Glycerone-phosphate in the cytosol. sn-Glycerol-3-phosphate:NAD+ 2-oxidoreductase (EC 1.1.1.8, 1.1.1.94), encoded by OWEHO_RS12585. KEGG R00842.
- H+ + Glycerol-3-phosphate + Octadecanoyl-ACP => ACP + 1-octadecanoyl-sn-glycerol 3-phosphate in the cytosol. glycerol-3-phosphate acyltransferase (C18:0) (EC 2.3.1.15), encoded by OWEHO_RS06445 and OWEHO_RS10820.
- H2O + 1-octadecanoyl-sn-glycerol 3-phosphate <=> H+ + Glycerol-3-phosphate + ocdca in the cytosol. Lysophospholipase L1 (2-acylglycerophosphotidate, n-C18:0) (periplasm) (EC 3.1.1.5), encoded by OWEHO_RS13770.
- H2O + 2-octadecanoyl-sn-glycerol 3-phosphate <=> 2 H+ + Glycerol-3-phosphate + ocdca in the cytosol. Lysophospholipase L2 (2-acylglycerophosphotidate, n-C18:0) (EC 3.1.1.5), encoded by OWEHO_RS13770.
- H2O + 2-hexadec-9-enoyl-sn-glycerol 3-phosphate <=> 2 H+ + Glycerol-3-phosphate + hexadecenoate in the cytosol. Lysophospholipase L2 (2-acylglycerophosphotidate, n-C16:1) (EC 3.1.1.5), encoded by OWEHO_RS13770.
- Glycerol-3-phosphate + Dodecanoyl-ACP => ACP + 1-dodecanoyl-sn-glycerol 3-phosphate in the cytosol. glycerol-3-phosphate acyltransferase (C12:0) (EC 2.3.1.15), encoded by OWEHO_RS06445 and OWEHO_RS10820.
- H+ + Dodecanoyl-ACP + 1-dodecanoyl-sn-glycerol 3-phosphate => ACP + 1,2-didodecanoyl-sn-glycerol 3-phosphate in the cytosol. 1-tetradecanoyl-sn-glycerol 3-phosphate O-acyltransferase (n-C12:0) (EC 2.3.1.51), encoded by OWEHO_RS10780 and OWEHO_RS00850 and OWEHO_RS05960.
- CTP + 1,2-didodecanoyl-sn-glycerol 3-phosphate <=> PPi + H+ + CDP-1,2-didodecanoylglycerol in the cytosol. CDP-diacylglycerol synthetase (n-C12:0) (EC 2.7.7.41), encoded by OWEHO_RS07720.
- L-Serine + CDP-1,2-didodecanoylglycerol => CMP + 2 H+ + phosphatidylserine didodecanoyl in the cytosol. Phosphatidylserine syntase (n-C12:0) (EC 2.7.8.8), encoded by OWEHO_RS08045.
- 2 H+ + phosphatidylserine didodecanoyl <=> CO2 + phosphatidylethanolamine didodecanoyl in the cytosol. Phosphatidylserine decarboxylase (n-C12:0) (EC 4.1.1.65), encoded by OWEHO_RS07725.
- ATP + 1,2-Diacyl-sn-glycerol didodecanoyl <=> ADP + 1,2-didodecanoyl-sn-glycerol 3-phosphate in the cytosol. diacylglycerol kinase (n-C12:0) (EC 2.7.1.107), encoded by OWEHO_RS00470.
- H2O + 2-hexadecanoyl-sn-glycerol 3-phosphate <=> 2 H+ + Glycerol-3-phosphate + Palmitate in the cytosol. Lysophospholipase L2 (2-acylglycerophosphotidate, n-C16:0) (EC 3.1.1.5), encoded by OWEHO_RS13770.
- Glycerol-3-phosphate + Myristoyl-ACP => ACP + 1-tetradecanoyl-sn-glycerol 3-phosphate in the cytosol. glycerol-3-phosphate acyltransferase (C14:0) (EC 2.3.1.15), encoded by OWEHO_RS06445 and OWEHO_RS10820.
- H+ + Myristoyl-ACP + 1-tetradecanoyl-sn-glycerol 3-phosphate => ACP + 1,2-ditetradecanoyl-sn-glycerol 3-phosphate in the cytosol. 1-tetradecanoyl-sn-glycerol 3-phosphate O-acyltransferase (n-C14:0) (EC 2.3.1.51), encoded by OWEHO_RS10780 and OWEHO_RS00850 and OWEHO_RS05960.
- CTP + 1,2-ditetradecanoyl-sn-glycerol 3-phosphate <=> PPi + H+ + CDP-1,2-ditetradecanoylglycerol in the cytosol. CDP-diacylglycerol synthetase (n-C14:0) (EC 2.7.7.41), encoded by OWEHO_RS07720.
- L-Serine + CDP-1,2-ditetradecanoylglycerol => CMP + 2 H+ + phosphatidylserine ditetradecanoyl in the cytosol. Phosphatidylserine syntase (n-C14:0) (EC 2.7.8.8), encoded by OWEHO_RS08045.
- 2 H+ + phosphatidylserine ditetradecanoyl <=> CO2 + phosphatidylethanolamine ditetradecanoyl in the cytosol. Phosphatidylserine decarboxylase (n-C14:0) (EC 4.1.1.65), encoded by OWEHO_RS07725.
- ATP + 1,2-Diacyl-sn-glycerol ditetradecanoyl <=> ADP + 1,2-ditetradecanoyl-sn-glycerol 3-phosphate in the cytosol. diacylglycerol kinase (n-C14:0) (EC 2.7.1.107), encoded by OWEHO_RS00470.
- H2O + 1-tetradecanoyl-sn-glycerol 3-phosphate <=> H+ + Glycerol-3-phosphate + Myristic acid in the cytosol. Lysophospholipase L1 (2-acylglycerophosphotidate, n-C14:0) (periplasm) (EC 3.1.1.5), encoded by OWEHO_RS13770.
- 2 H+ + Glycerol-3-phosphate + Octadecenoyl-ACP => ACP + 1-octadec-11-enoyl-sn-glycerol 3-phosphate in the cytosol. glycerol-3-phosphate acyltransferase (C18:1) (EC 2.3.1.15), encoded by OWEHO_RS06445 and OWEHO_RS10820.
- H+ + Octadecenoyl-ACP + 1-octadec-11-enoyl-sn-glycerol 3-phosphate => ACP + 1,2-dioctadec-11-enoyl-sn-glycerol 3-phosphate in the cytosol. 1-octadec-7-enoyl-sn-glycerol 3-phosphate O-acyltransferase (n-C18:1) (EC 2.3.1.51), encoded by OWEHO_RS10780 and OWEHO_RS00850 and OWEHO_RS05960.
- ATP + 1,2-Diacyl-sn-glycerol dioctadec-11-enoyl <=> ADP + 1,2-dioctadec-11-enoyl-sn-glycerol 3-phosphate in the cytosol. diacylglycerol kinase (n-C18:1) (EC 2.7.1.107), encoded by OWEHO_RS00470.
- CTP + 1,2-dioctadec-11-enoyl-sn-glycerol 3-phosphate <=> PPi + H+ + CDP-1,2-dioctadec-11-enoylglycerol in the cytosol. CDP-diacylglycerol synthetase (n-C18:1) (EC 2.7.7.41), encoded by OWEHO_RS07720.
- L-Serine + CDP-1,2-dioctadec-11-enoylglycerol => CMP + 2 H+ + phosphatidylserine dioctadec-11-enoyl in the cytosol. Phosphatidylserine syntase (n-C18:1) (EC 2.7.8.8), encoded by OWEHO_RS08045.
- 2 H+ + phosphatidylserine dioctadec-11-enoyl <=> CO2 + phosphatidylethanolamine dioctadec-11-enoyl in the cytosol. Phosphatidylserine decarboxylase (n-C18:1) (EC 4.1.1.65), encoded by OWEHO_RS07725.
- H2O + 2-tetradecanoyl-sn-glycerol 3-phosphate <=> 2 H+ + Glycerol-3-phosphate + Myristic acid in the cytosol. Lysophospholipase L2 (2-acylglycerophosphotidate, n-C14:0) (EC 3.1.1.5), encoded by OWEHO_RS13770.
- 2 H+ + Glycerol-3-phosphate + Tetradecenoyl-ACP => ACP + 1-tetradec-7-enoyl-sn-glycerol 3-phosphate in the cytosol. glycerol-3-phosphate acyltransferase (C14:1) (EC 2.3.1.15), encoded by OWEHO_RS06445 and OWEHO_RS10820.
- H2O + 1-tetradec-7-enoyl-sn-glycerol 3-phosphate => 2 H+ + Glycerol-3-phosphate + tetradecenoate in the cytosol. Lysophospholipase L1 (2-acylglycerophosphotidate, n-C14:1) (periplasm) (EC 3.1.1.5), encoded by OWEHO_RS13770.
- 2 H+ + Glycerol-3-phosphate + Hexadecenoyl-ACP => ACP + 1-hexadec-9-enoyl-sn-glycerol 3-phosphate in the cytosol. glycerol-3-phosphate acyltransferase (C16:1) (EC 2.3.1.15), encoded by OWEHO_RS06445 and OWEHO_RS10820.
- H+ + Hexadecenoyl-ACP + 1-hexadec-9-enoyl-sn-glycerol 3-phosphate => ACP + 1,2-dihexadec-9-enoyl-sn-glycerol 3-phosphate in the cytosol. 1-hexadec-7-enoyl-sn-glycerol 3-phosphate O-acyltransferase (n-C16:1) (EC 2.3.1.51), encoded by OWEHO_RS10780 and OWEHO_RS00850 and OWEHO_RS05960.
- CTP + 1,2-dihexadec-9-enoyl-sn-glycerol 3-phosphate <=> PPi + H+ + CDP-1,2-dihexadec-9-enoylglycerol in the cytosol. CDP-diacylglycerol synthetase (n-C16:1) (EC 2.7.7.41), encoded by OWEHO_RS07720.
- L-Serine + CDP-1,2-dihexadec-9-enoylglycerol => CMP + 2 H+ + phosphatidylserine dihexadec-9-enoyl in the cytosol. Phosphatidylserine syntase (n-C16:1) (EC 2.7.8.8), encoded by OWEHO_RS08045.
- 2 H+ + phosphatidylserine dihexadec-9-enoyl <=> CO2 + phosphatidylethanolamine dihexadec-9enoyl in the cytosol. Phosphatidylserine decarboxylase (n-C16:1) (EC 4.1.1.65), encoded by OWEHO_RS07725.
- ATP + 1,2-Diacyl-sn-glycerol dihexadec-9-enoyl <=> ADP + 1,2-dihexadec-9-enoyl-sn-glycerol 3-phosphate in the cytosol. diacylglycerol kinase (n-C16:1) (EC 2.7.1.107), encoded by OWEHO_RS00470.
- H2O + 1-hexadec-9-enoyl-sn-glycerol 3-phosphate <=> 2 H+ + Glycerol-3-phosphate + hexadecenoate in the cytosol. Lysophospholipase L1 (2-acylglycerophosphotidate, n-C16:1) (periplasm) (EC 3.1.1.5), encoded by OWEHO_RS13770.
- 2 H+ + Glycerol-3-phosphate + Palmitoyl-ACP => ACP + 1-hexadecanoyl-sn-glycerol 3-phosphate in the cytosol. glycerol-3-phosphate acyltransferase (C16:0) (EC 2.3.1.15), encoded by OWEHO_RS06445 and OWEHO_RS10820.
- H+ + Palmitoyl-ACP + 1-hexadecanoyl-sn-glycerol 3-phosphate => ACP + 1,2-dihexadecanoyl-sn-glycerol 3-phosphate in the cytosol. 1-hexadecanoyl-sn-glycerol 3-phosphate O-acyltransferase (n-C16:0) (EC 2.3.1.51), encoded by OWEHO_RS10780 and OWEHO_RS00850 and OWEHO_RS05960.
- ATP + 1,2-Diacyl-sn-glycerol dihexadecanoyl <=> ADP + 1,2-dihexadecanoyl-sn-glycerol 3-phosphate in the cytosol. diacylglycerol kinase (n-C16:0) (EC 2.7.1.107), encoded by OWEHO_RS00470.
- CTP + 1,2-dihexadecanoyl-sn-glycerol 3-phosphate <=> PPi + H+ + CDP-1,2-dihexadecanoylglycerol in the cytosol. CDP-diacylglycerol synthetase (n-C16:0) (EC 2.7.7.41), encoded by OWEHO_RS07720.
- L-Serine + CDP-1,2-dihexadecanoylglycerol => CMP + 2 H+ + phosphatidylserine dihexadecanoyl in the cytosol. Phosphatidylserine syntase (n-C16:0) (EC 2.7.8.8), encoded by OWEHO_RS08045.
- 2 H+ + phosphatidylserine dihexadecanoyl <=> CO2 + phosphatidylethanolamine dihexadecanoyl in the cytosol. Phosphatidylserine decarboxylase (n-C16:0) (EC 4.1.1.65), encoded by OWEHO_RS07725.
- H2O + 1-Acyl-sn-glycero-3-phosphoglycerol hexadec-9-enoyl <=> H+ + Glycerophosphoglycerol + hexadecenoate in the cytosol. Lysophospholipase L1 (2-acylglycerophosphoglycerol, n-C16:1) (periplasm) (EC 3.1.1.5), encoded by OWEHO_RS13770.
- H2O + 2-Acyl-sn-glycero-3-phosphoglycerol dodecanoyl <=> H+ + ddca + Glycerophosphoglycerol in the cytosol. Lysophospholipase L2 (2-acylglycerophosphoglycerol, n-C12:0) (EC 3.1.1.5), encoded by OWEHO_RS13770.
- H2O + 1-Acyl-sn-glycero-3-phosphoethanolamine dodecanoyl <=> H+ + Glycerophosphoethanolamine + ddca in the cytosol. Lysophospholipase L1 (2-acylglycerophosphoethanolamine, n-C12:0) (periplasm) (EC 3.1.1.5), encoded by OWEHO_RS13770.
- H2O + 2-Acyl-sn-glycero-3-phosphoethanolamine octadec-11-enoyl <=> H+ + Glycerophosphoethanolamine + octadecenoate in the cytosol. Lysophospholipase L2 (2-acylglycerophosphoethanolamine, n-C18:1) (EC 3.1.1.5), encoded by OWEHO_RS13770.
- H2O + 2-Acyl-sn-glycero-3-phosphoethanolamine tetradecanoyl <=> H+ + Glycerophosphoethanolamine + Myristic acid in the cytosol. Lysophospholipase L2 (2-acylglycerophosphoethanolamine, n-C14:0) (EC 3.1.1.5), encoded by OWEHO_RS13770.
- H2O + 2-Acyl-sn-glycero-3-phosphoethanolamine (n-C18:0) <=> H+ + Glycerophosphoethanolamine + ocdca in the cytosol. Lysophospholipase L2 (2-acylglycerophosphoethanolamine, n-C18:0) (EC 3.1.1.5), encoded by OWEHO_RS13770.
- H2O + 1-Acyl-sn-glycero-3-phosphoethanolamine tetradecanoyl <=> H+ + Glycerophosphoethanolamine + Myristic acid in the cytosol. Lysophospholipase L1 (2-acylglycerophosphoethanolamine, n-C14:0) (periplasm) (EC 3.1.1.5), encoded by OWEHO_RS13770.
- H2O + Glycerophosphoethanolamine => H+ + Glycerol-3-phosphate + Aminoethanol in the cytosol. sn-Glycero-3-phosphoethanolamine glycerophosphohydrolase (EC 3.1.4.2, 3.1.4.46), encoded by OWEHO_RS08820. KEGG R01470.
- H2O + 1-Acyl-sn-glycero-3-phosphoethanolamine hexadecanoyl <=> H+ + Palmitate + Glycerophosphoethanolamine in the cytosol. Lysophospholipase L1 (2-acylglycerophosphoethanolamine, n-C16:0) (periplasm) (EC 3.1.1.5), encoded by OWEHO_RS13770.
- H2O + 1-Acyl-sn-glycero-3-phosphoglycerol hexadecanoyl <=> H+ + Palmitate + Glycerophosphoglycerol in the cytosol. Lysophospholipase L1 (2-acylglycerophosphoglycerol, n-C16:0) (periplasm) (EC 3.1.1.5), encoded by OWEHO_RS13770.
- H2O + 2-Acyl-sn-glycero-3-phosphoglycerol hexadecanoyl <=> H+ + Palmitate + Glycerophosphoglycerol in the cytosol. Lysophospholipase L2 (2-acylglycerophosphoglycerol, n-C16:0) (EC 3.1.1.5), encoded by OWEHO_RS13770.
- H2O + 1-Acyl-sn-glycero-3-phosphoglycerol octadecanoyl <=> H+ + ocdca + Glycerophosphoglycerol in the cytosol. Lysophospholipase L1 (2-acylglycerophosphoglycerol, n-C18:0) (periplasm) (EC 3.1.1.5), encoded by OWEHO_RS13770.
- H2O + 2-Acyl-sn-glycero-3-phosphoglycerol octadecanoyl <=> H+ + ocdca + Glycerophosphoglycerol in the cytosol. Lysophospholipase L2 (2-acylglycerophosphoglycerol, n-C18:0) (EC 3.1.1.5), encoded by OWEHO_RS13770.
- H+ + ocdca + 1-Acyl-sn-glycero-3-phosphoglycerol octadecanoyl => H2O + Phosphatidylglycerol dioctadecanoyl in the cytosol. Phospholipase A2 (phosphatidylglycerol, n-C18:0) (periplasm) (EC 3.1.1.4), no gene assigned.
- H2O + 1-Acyl-sn-glycero-3-phosphoglycerol tetradec-7-enoyl <=> H+ + Glycerophosphoglycerol + tetradecenoate in the cytosol. Lysophospholipase L1 (2-acylglycerophosphoglycerol, n-C14:1) (periplasm) (EC 3.1.1.5), encoded by OWEHO_RS13770.
- H2O + 2-Acyl-sn-glycero-3-phosphoglycerol tetradecanoyl <=> H+ + Glycerophosphoglycerol + Myristic acid in the cytosol. Lysophospholipase L2 (2-acylglycerophosphoglycerol, n-C14:0) (EC 3.1.1.5), encoded by OWEHO_RS13770.
- H2O + 2-Acyl-sn-glycero-3-phosphoglycerol octadec-11-enoyl <=> H+ + Glycerophosphoglycerol + octadecenoate in the cytosol. Lysophospholipase L2 (2-acylglycerophosphoglycerol, n-C18:1) (EC 3.1.1.5), encoded by OWEHO_RS13770.
- H2O + 1-Acyl-sn-glycero-3-phosphoglycerol dodecanoyl <=> H+ + ddca + Glycerophosphoglycerol in the cytosol. Lysophospholipase L1 (2-acylglycerophosphoglycerol, n-C12:0) (periplasm) (EC 3.1.1.5), encoded by OWEHO_RS13770.
- H2O + 1-Acyl-sn-glycero-3-phosphoglycerol tetradecanoyl <=> H+ + Glycerophosphoglycerol + Myristic acid in the cytosol. Lysophospholipase L1 (2-acylglycerophosphoglycerol, n-C14:0) (periplasm) (EC 3.1.1.5), encoded by OWEHO_RS13770.
- H2O + 1-Acyl-sn-glycero-3-phosphoglycerol octadec-11-enoyl <=> H+ + Glycerophosphoglycerol + octadecenoate in the cytosol. Lysophospholipase L1 (2-acylglycerophosphoglycerol, n-C18:1) (periplasm) (EC 3.1.1.5), encoded by OWEHO_RS13770.
- H2O + 2-Acyl-sn-glycero-3-phosphoglycerol hexadec-9-enoyl <=> H+ + Glycerophosphoglycerol + hexadecenoate in the cytosol. Lysophospholipase L2 (2-acylglycerophosphoglycerol, n-C16:1) (EC 3.1.1.5), encoded by OWEHO_RS13770.
- H2O + 2-Acyl-sn-glycero-3-phosphoethanolamine hexadec-9-enoyl <=> H+ + Glycerophosphoethanolamine + hexadecenoate in the cytosol. Lysophospholipase L2 (2-acylglycerophosphoethanolamine, n-C16:1) (EC 3.1.1.5), encoded by OWEHO_RS13770.
- H2O + 1-Acyl-sn-glycero-3-phosphoethanolamine tetradec-7-enoyl <=> H+ + Glycerophosphoethanolamine + tetradecenoate in the cytosol. Lysophospholipase L1 (2-acylglycerophosphoethanolamine, n-C14:1) (periplasm) (EC 3.1.1.5), encoded by OWEHO_RS13770.
- H+ + Tetradecenoyl-ACP + 1-tetradec-7-enoyl-sn-glycerol 3-phosphate => ACP + 1,2-ditetradec-7-enoyl-sn-glycerol 3-phosphate in the cytosol. 1-tetradec-7-enoyl-sn-glycerol 3-phosphate O-acyltransferase (n-C14:1) (EC 2.3.1.51), encoded by OWEHO_RS10780 and OWEHO_RS00850 and OWEHO_RS05960.
- ATP + 1,2-Diacyl-sn-glycerol ditetradec-7-enoyl <=> ADP + 1,2-ditetradec-7-enoyl-sn-glycerol 3-phosphate in the cytosol. diacylglycerol kinase (n-C14:1) (EC 2.7.1.107), encoded by OWEHO_RS00470.
- CTP + 1,2-ditetradec-7-enoyl-sn-glycerol 3-phosphate <=> PPi + H+ + CDP-1,2-ditetradec-7-enoylglycerol in the cytosol. CDP-diacylglycerol synthetase (n-C14:1) (EC 2.7.7.41), encoded by OWEHO_RS07720.
- L-Serine + CDP-1,2-ditetradec-7-enoylglycerol => CMP + 2 H+ + phosphatidylserine ditetradec-7-enoyl in the cytosol. Phosphatidylserine syntase (n-C14:1) (EC 2.7.8.8), encoded by OWEHO_RS08045.
- 2 H+ + phosphatidylserine ditetradec-7-enoyl <=> CO2 + phosphatidylethanolamine ditetradec-7-enoyl in the cytosol. Phosphatidylserine decarboxylase (n-C14:1) (EC 4.1.1.65), encoded by OWEHO_RS07725.
- 2 H+ + Octadecanoyl-ACP + 1-octadecanoyl-sn-glycerol 3-phosphate => ACP + 1,2-dioctadecanoyl-sn-glycerol 3-phosphate in the cytosol. 1-octadecanoyl-sn-glycerol 3-phosphate O-acyltransferase (n-C18:0) (EC 2.3.1.51), encoded by OWEHO_RS10780 and OWEHO_RS00850 and OWEHO_RS05960.
- CTP + 1,2-dioctadecanoyl-sn-glycerol 3-phosphate <=> PPi + H+ + CDP-1,2-dioctadecanoylglycerol in the cytosol. CDP-diacylglycerol synthetase (n-C18:0) (EC 2.7.7.41), encoded by OWEHO_RS07720.
- L-Serine + CDP-1,2-dioctadecanoylglycerol => CMP + 2 H+ + phosphatidylserine dioctadecanoyl in the cytosol. Phosphatidylserine syntase (n-C18:0) (EC 2.7.8.8), encoded by OWEHO_RS08045.
- 2 H+ + phosphatidylserine dioctadecanoyl <=> CO2 + phosphatidylethanolamine dioctadecanoyl in the cytosol. Phosphatidylserine decarboxylase (n-C18:0) (EC 4.1.1.65), encoded by OWEHO_RS07725.
- ATP + 1,2-Diacyl-sn-glycerol dioctadecanoyl <=> ADP + 1,2-dioctadecanoyl-sn-glycerol 3-phosphate in the cytosol. diacylglycerol kinase (n-C18:0) (EC 2.7.1.107), encoded by OWEHO_RS00470.
- H2O + Glycerophosphocholine => H+ + Glycerol-3-phosphate + Choline in the cytosol. sn-Glycero-3-phosphocholine glycerophosphohydrolase (EC 3.1.4.2, 3.1.4.46), encoded by OWEHO_RS08820. KEGG R01030.
- H2O + 2-Acyl-sn-glycero-3-phosphoglycerol tetradec-7-enoyl => H+ + Glycerophosphoglycerol + tetradecenoate in the cytosol. Lysophospholipase L2 (2-acylglycerophosphoglycerol, n-C14:1) (EC 3.1.1.5), encoded by OWEHO_RS13770.
- H2O + 2-Acyl-sn-glycero-3-phosphoethanolamine tetradec-7-enoyl => H+ + Glycerophosphoethanolamine + tetradecenoate in the cytosol. Lysophospholipase L2 (2-acylglycerophosphoethanolamine, n-C14:1) (EC 3.1.1.5), encoded by OWEHO_RS13770.
- H2O + H+ + L-2-Lysophosphatidylethanolamine => Glycerophosphoethanolamine + ocdca in the cytosol. Lysophospholipase L1 (2-acylglycerophosphoethanolamine, n-C18:0) (periplasm) (EC 3.1.1.5), encoded by OWEHO_RS13770.
- H2O + 2-tetradec-7-enoyl-sn-glycerol 3-phosphate => 2 H+ + Glycerol-3-phosphate + tetradecenoate in the cytosol. Lysophospholipase L2 (2-acylglycerophosphotidate, n-C14:1) (EC 3.1.1.5), encoded by OWEHO_RS13770.

Genes: OWEHO_RS13770, OWEHO_RS10780, OWEHO_RS00850, OWEHO_RS05960, OWEHO_RS00470, OWEHO_RS07720, OWEHO_RS08045, OWEHO_RS08820, OWEHO_RS07725, OWEHO_RS12585, OWEHO_RS06445, OWEHO_RS10820